2702.422 (emmamglass/bacterialvaginosis_interactions): genome-scale metabolic model of Gardnerella vaginalis
File 2702.422.sbml in the GitHub repository emmamglass/bacterialvaginosis_interactions.

The model has 824 reactions, 902 metabolites and 421 genes. Metabolites by compartment: cytosol 792, extracellular 110.
The model file names no subsystems; reactions are grouped by the subsystem or pathway that their identifiers have in BiGG, VMH, KEGG or MetaCyc, so a group may be only a fragment of its pathway.

Subsystems (reactions, genes):
- Exchange and demand reactions: 111, 0
- Reactions with no subsystem: 90, 50
- Transport: 63, 0
- Purine metabolism: 60, 52
- Pyrimidine metabolism: 35, 33
- Fatty acid biosynthesis: 33, 6
- Metabolism of xenobiotics by cytochrome P450: 20, 2
- Glycolysis / Gluconeogenesis: 18, 29
- Pentose phosphate pathway: 16, 23
- Cysteine and methionine metabolism: 15, 16
- Phenylalanine, tyrosine and tryptophan biosynthesis: 14, 14
- Arginine and proline metabolism: 14, 12
- One carbon pool by folate: 14, 9
- Starch and sucrose metabolism: 13, 19
- Amino sugar and nucleotide sugar metabolism: 12, 13
- Glycine, serine and threonine metabolism: 12, 12
- Nicotinate and nicotinamide metabolism: 12, 13
- Biosynthesis of unsaturated fatty acids: 11, 2
- Porphyrin and chlorophyll metabolism: 10, 11
- Folate biosynthesis: 9, 5
- Alanine, aspartate and glutamate metabolism: 9, 13
- Pantothenate and CoA biosynthesis: 9, 7
- Terpenoid backbone biosynthesis: 9, 6
- Pentose and glucuronate interconversions: 8, 8
- Fructose and mannose metabolism: 8, 8
- Peptidoglycan biosynthesis: 8, 6
- Ubiquinone and other terpenoid-quinone biosynthesis: 7, 4
- Glycerophospholipid metabolism: 7, 6
- Thiamine metabolism: 7, 6
- Drug metabolism - other enzymes: 6, 5
- Glycerolipid metabolism: 6, 7
- Streptomycin biosynthesis: 6, 10
- Galactose metabolism: 6, 18
- Phenylalanine metabolism: 6, 9
- Sphingolipid metabolism: 6, 8
- Propanoate metabolism: 5, 6
- Tyrosine metabolism: 5, 5
- Drug metabolism - cytochrome P450: 4, 2
- Selenocompound metabolism: 4, 11
- Aminobenzoate degradation: 4, 4
- Valine, leucine and isoleucine degradation: 4, 3
- Pyruvate metabolism: 4, 4
- Riboflavin metabolism: 4, 3
- Primary bile acid biosynthesis: 4, 1
- Glyoxylate and dicarboxylate metabolism: 3, 4
- Carbon fixation in photosynthetic organisms: 3, 4
- Taurine and hypotaurine metabolism: 3, 2
- Valine, leucine and isoleucine biosynthesis: 3, 3
- D-Glutamine and D-glutamate metabolism: 3, 4
- Lysine biosynthesis: 3, 5
- Nitrogen metabolism: 3, 5
- Vitamin B6 metabolism: 3, 2
- molybdenum cofactor biosynthesis: 2, 4
- Citrate cycle (TCA cycle): 2, 3
- Aminoacyl-tRNA biosynthesis: 2, 4
- Chloroalkane and chloroalkene degradation: 2, 3
- Naphthalene degradation: 2, 2
- Fatty Acid Degradation: 2, 3
- Tryptophan metabolism: 2, 3
- D-Alanine metabolism: 2, 5
- Methane metabolism: 2, 2
- Biotin metabolism: 2, 2
- Butanoate metabolism: 2, 2
- Fatty acid elongation: 2, 2
- Sulfur metabolism: 2, 1
- Cyanoamino acid metabolism: 2, 2
- Inositol phosphate metabolism: 2, 1
- Glutathione metabolism: 2, 1
- archaetidylserine and archaetidylethanolamine biosynthesis: 2, 0
- pyoverdine I biosynthesis: 2, 0
- Carotenoid biosynthesis: 2, 0
- hypotaurine degradation: 2, 0
- Biosynthesis of ansamycins: 1, 2
- superpathway of seleno-compound metabolism: 1, 2
- S-methyl-5'-thioadenosine degradation III: 1, 1
- Histidine metabolism: 1, 1
- Retinol metabolism: 1, 1
- Styrene degradation: 1, 2
- Synthesis and degradation of ketone bodies: 1, 1
- Steroid hormone biosynthesis: 1, 1
- ribose phosphorylation: 1, 1
- lactose degradation II: 1, 5
- Glycosphingolipid biosynthesis - ganglio series: 1, 4
- Ascorbate and aldarate metabolism: 1, 1
- Phenylpropanoid biosynthesis: 1, 2
- glycerol degradation V: 1, 1
- Butirosin and neomycin biosynthesis: 1, 1
- enterobacterial common antigen biosynthesis: 1, 1
- Limonene and pinene degradation: 1, 1
- Caprolactam degradation: 1, 1
- cyanate degradation: 1, 1
- Chlorocyclohexane and chlorobenzene degradation: 1, 1
- phenazine-1-carboxylate biosynthesis: 1, 1
- indole-3-acetate degradation: 1, 0
- superpathway of ergosterol biosynthesis I: 1, 0
- assimilatory sulfate reduction II: 1, 0
- cellulose degradation I (cellulosome): 1, 0
- L-methionine biosynthesis IV (archaea): 1, 0
- poly(ribitol phosphate) wall teichoic acid biosynthesis I (B. subtilis): 1, 0
- L-proline biosynthesis II (from arginine): 1, 0
- fructoselysine and psicoselysine degradation: 1, 0
- 1,3-propanediol biosynthesis (engineered): 1, 0
- hydrogen production I: 1, 0
- iron reduction and absorption: 1, 0

Biomass reaction Biomass Reaction: 0.4 Protein biosynthesis + 0.15 RNA transcription + 0.05 DNA replication + 0.05 Lipid + 0.2 Cell Wall polymer + 0.2 Cofactor Pool + 20 H2O + 20 ATP => Biomass + 20 ADP + 20 Phosphate